KBase model GCF_000021745.1: Glutathione metabolism
Organism: Methylocella silvestris BL2
4 reactions and 6 genes.
The model file names no subsystems; reactions are grouped by the subsystem or pathway that their identifiers have in BiGG, VMH, KEGG or MetaCyc, so a group may be only a fragment of its pathway.

- H2O + GSH <-> L-Glutamate + Cys-Gly in the cytosol. glutathione gamma-glutamylaminopeptidase (EC 2.3.2.2, 3.4.19.13), encoded by MSIL_RS00085. KEGG R00494.
- ATP + L-Glutamate + L-Cysteine -> ADP + Phosphate + H+ + gamma-Glutamylcysteine in the cytosol. L-Glutamate:L-cysteine gamma-ligase (ADP-forming) (EC 6.3.2.2), encoded by MSIL_RS09345. KEGG R00894.
- H2O + Cys-Gly <-> Glycine + L-Cysteine in the cytosol. L-cysteinylglycine dipeptidase (EC 3.4.11.1, 3.4.11.2, 3.4.11.23), encoded by MSIL_RS10605 or MSIL_RS11340 or MSIL_RS00995. KEGG R00899.
- NADP + 2 GSH <-> NADPH + H+ + Oxidized glutathione in the cytosol. glutathione:NADP+ oxidoreductase (EC 1.6.4.2, 1.8.1.7), encoded by MSIL_RS00630. KEGG R00115.